Terpenoid backbone biosynthesis in Escherichia coli KTE34
Subsystem of AGORA2 Escherichia coli KTE34, a genome-scale metabolic model of Escherichia coli KTE34, version 2.01. It holds 20 reactions and 16 genes.

1. 1-deoxy-D-xylulose 5-phosphate synthase, EC 4.1.3.37
   Glyceraldehyde 3-phosphate + H+ + Pyruvate → CO2 + 1-deoxy-D-xylulose 5-phosphate  (cytosol)
   Genes: 1169352.3.854.peg

2. 1-deoxy-D-xylulose reductoisomerase, reversible, EC 1.1.1.267
   1-deoxy-D-xylulose 5-phosphate + H+ + NADPH ⇌ 2-C-methyl-D-erythritol 4-phosphate + NADP+  (cytosol)
   Genes: WEY_RS19835 or WP_016230829.1

3. 2-C-methyl-D-erythritol 4-phosphate cytidylyltransferase, EC 2.7.7.60
   2-C-methyl-D-erythritol 4-phosphate + CTP + H+ → 4-(cytidine 5-diphospho)-2-C-methyl-D-erythritol + Diphosphate  (cytosol)
   Genes: WP_000246138.1 or WEY_RS06690

4. 4-(cytidine 5-diphospho)-2-C-methyl-D-erythritol kinase, EC 2.7.1.148
   4-(cytidine 5-diphospho)-2-C-methyl-D-erythritol + ATP → 2-phospho-4-(cytidine 5-diphospho)-2-C-methyl-D-erythritol + ADP + H+  (cytosol)
   Genes: WEY_RS11260

5. 2-C-methyl-D-erythritol 2,4-cyclodiphosphate synthase, EC 4.6.1.12
   2-phospho-4-(cytidine 5-diphospho)-2-C-methyl-D-erythritol → 2-C-methyl-D-erythritol 2,4-cyclodiphosphate + CMP  (cytosol)
   Genes: WP_001219242.1 or WEY_RS06695

6. 2C-methyl-D-erythritol 2,4 cyclodiphosphate dehydratase, EC 1.17.7.1
   2-C-methyl-D-erythritol 2,4-cyclodiphosphate + NADH → 1-hydroxy-2-methyl-2-(E)-butenyl 4-diphosphate + H2O + NAD+  (cytosol)
   Genes: WEY_RS07695

7. 1-hydroxy-2-methyl-2-(E)-butenyl 4-diphosphate reductase (dmpp), EC 1.17.1.2
   1-hydroxy-2-methyl-2-(E)-butenyl 4-diphosphate + H+ + NADH → Dimethylallyl diphosphate + H2O + NAD+  (cytosol)
   Genes: WEY_RS20525 or WP_001166395.1

8. Dimethylallyl-diphosphate:aspulvinone-E dimethylallyltransferase
   Aspulvinone E + 2 Dimethylallyl diphosphate ⇌ Aspulvinone H + 2 Diphosphate  (cytosol)
   Genes: WEY_RS22605

9. 4-hydroxy-3-methylbut-2-enyl diphosphate reductase (NADP), reversible, EC 1.17.1.2
   1-hydroxy-2-methyl-2-(E)-butenyl 4-diphosphate + H+ + NADPH ⇌ Dimethylallyl diphosphate + H2O + NADP+  (cytosol)
   Genes: WEY_RS20525 or WP_001166395.1

10. dimethylallyl-diphosphate:leachianone-G 2-dimethylallyltransferase
   Dimethylallyl diphosphate + Leachianone G ⇌ Diphosphate + Sophoraflavanone G  (cytosol)
   Genes: WEY_RS21835

11. dimethylallyl-diphosphate:naringenin 8-dimethylallyltransferase
   Dimethylallyl diphosphate + Naringenin ⇌ Flavaprenin + Diphosphate  (cytosol)
   Genes: WEY_RS00465

12. 1-hydroxy-2-methyl-2-(E)-butenyl 4-diphosphate reductase (ipdp), EC 1.17.1.2
   1-hydroxy-2-methyl-2-(E)-butenyl 4-diphosphate + H+ + NADH → H2O + Isopentenyl diphosphate + NAD+  (cytosol)
   Genes: WEY_RS20525 or WP_001166395.1

13. geranylgeranyltranstransferase, EC 2.5.1.81
   2-trans,6-trans,10-trans-geranylgeranyl diphosphate(3-) + Isopentenyl diphosphate → all-trans-Pentaprenyl diphosphate + Diphosphate  (cytosol)
   Genes: WEY_RS04250

14. trans-pentaprenyltranstransferase, EC 2.5.1.90
   Isopentenyl diphosphate + all-trans-Pentaprenyl diphosphate → all-trans-Hexaprenyl diphosphate + Diphosphate  (cytosol)
   Genes: WEY_RS04250

15. trans-hexaprenyltranstransferase, EC 2.5.1.30
   all-trans-Hexaprenyl diphosphate + Isopentenyl diphosphate → all-trans-Heptaprenyl diphosphate + Diphosphate  (cytosol)
   Genes: WEY_RS04250

16. all-trans-Heptaprenyltransferase, EC 2.5.1.90
   all-trans-Heptaprenyl diphosphate + Isopentenyl diphosphate → all-trans-Octaprenyl diphosphate + Diphosphate  (cytosol)
   Genes: WEY_RS04250

17. prenyl transferase, EC 2.5.1.30
   Farnesyl diphosphate + 4 Isopentenyl diphosphate → all-trans-Heptaprenyl diphosphate + 4 Diphosphate  (cytosol)

18. isopentenyl-diphosphateNAD(P)+ oxidoreductase, EC 1.17.1.2
   1-hydroxy-2-methyl-2-(E)-butenyl 4-diphosphate + H+ + NADPH → H2O + Isopentenyl diphosphate + NADP+  (cytosol)
   Genes: WP_001166395.1 or WEY_RS20525

19. S-prenyl-L-cysteine:oxygen oxidoreductase
   H2O + O2 + Prenyl-L-cysteine → L-cysteine + Hydrogen peroxide + Prenal  (cytosol)
   Genes: WP_001295196.1

20. solanesyl-diphosphate:4-hydroxybenzoate nonaprenyltransferase
   4-hydroxybenzoate + all-trans-Nonaprenyl diphosphate; solanesyl diphosphate ⇌ Nonaprenyl-4-hydroxybenzoate + Diphosphate  (cytosol)
   Genes: WEY_RS22605